One subsystem of AGORA2 Escherichia coli HS, a genome-scale metabolic model of Escherichia coli HS, version 2.01: 7 reactions and 6 genes.

1. carbamate hydro-lyase, EC 4.2.1.104
   Cyanate + Water → Carbamate  (cytosol)
   Genes: WP_000616239.1 or ECHS_RS02040

2. carbamate hydro-lyase, EC 4.2.1.104
   Carbamate + 2 proton ⇌ Carbon dioxide + Ammonium  (cytosol)
   Genes: ECHS_RS02040 or WP_000616239.1

3. Cyanate C-N-lyase
   Cyanate + proton + Bicarbonate ⇌ Carbamate + Carbon dioxide  (cytosol)
   Genes: ECHS_RS02040 or WP_000616239.1

4. NADH:hydroxylamine oxidoreductase
   Water + Nicotinamide adenine dinucleotide + Ammonium ⇌ 2 proton + Hydroxylamine + Nicotinamide adenine dinucleotide - reduced  (cytosol)
   Genes: ECHS_RS04785 or WP_000458809.1

5. nitric oxide dioxygenase, EC 1.14.12.17
   Nicotinamide adenine dinucleotide - reduced + 2 Nitric oxide + 2 O2 → proton + Nicotinamide adenine dinucleotide + 2 Nitrate  (cytosol)
   Genes: 331112.6.2652_88.peg

6. nitric oxide dioxygenase, EC 1.14.12.17
   Nicotinamide adenine dinucleotide phosphate - reduced + 2 Nitric oxide + 2 O2 → proton + Nicotinamide adenine dinucleotide phosphate + 2 Nitrate  (cytosol)
   Genes: 331112.6.2652_88.peg

7. Ureidoglycolate hydrolase, EC 3.5.3.19
   Water + 2 proton + (-)-Ureidoglycolate → Carbon dioxide + glyoxylate + 2 Ammonium  (cytosol)
   Genes: ECHS_RS02850

Genes: WP_000616239.1, ECHS_RS02040, ECHS_RS04785, WP_000458809.1, 331112.6.2652_88.peg, ECHS_RS02850

Subsystem: Nitrogen metabolism